One subsystem of Path2Models BMID000000141708, a genome-scale metabolic model of Thermincola potens (strain JR): 14 reactions and 12 genes.
The model assigns no subsystems; reactions are grouped by the KEGG pathway of their KEGG reaction, so a group may be only a fragment of its pathway. Arrows are two-way because the pipeline did not curate directions.

reaction | equation | compartment | EC | gene rule | PMID
ATP:alpha-D-glucose 6-phosphotransferase | H(+) + alpha-D-glucose 6-phosphate(2-) + ADP ⇌ ATP + alpha-D-glucose | intracellular | 2.7.1.1, 2.7.1.2 | TherJR_2721 | -
alpha-D-Glucose 6-phosphate phosphohydrolase | H2O + alpha-D-glucose 6-phosphate(2-) ⇌ phosphate + alpha-D-glucose | intracellular | 3.1.3.9 | TherJR_2721 | -
UTP:alpha-D-glucose-1-phosphate uridylyltransferase | H(+) + diphosphate(3-) + UDP-D-glucose(2-) ⇌ H(+) + UTP (3-) + alpha-D-glucose 1-phosphate(2-) | intracellular | 2.7.7.9 | TherJR_2671 or MetaCyc_GHIM_2733_MONOMER | -
alpha-D-Glucose 1-phosphate 1,6-phosphomutase | alpha-D-glucose 6-phosphate(2-) ⇌ alpha-D-glucose 1-phosphate(2-) | intracellular | 5.4.2.10, 5.4.2.2, 5.4.2.5, 5.4.2.6, 5.4.2.8 | MetaCyc_GHIM_212_MONOMER or MetaCyc_GHIM_2883_MONOMER | -
UDP-glucose:alpha-D-galactose-1-phosphate uridylyltransferase | alpha-D-galactose 1-phosphate(2-) + UDP-D-glucose(2-) ⇌ alpha-D-glucose 1-phosphate(2-) + UDP-alpha-D-galactose | intracellular | 2.7.7.12 | - | -
UDP-glucose 4-epimerase | UDP-D-glucose(2-) ⇌ UDP-alpha-D-galactose | intracellular | 5.1.3.2 | TherJR_2835 or MetaCyc_GHIM_2899_MONOMER | -
UTP:D-Tagatose 6-phosphate 1-phosphotransferase | 2 H(+) + D-tagatose 1,6-bisphosphate + UDP ⇌ UTP (3-) + D-tagatofuranose 6-phosphate(2-) | intracellular | 2.7.1.11 | TherJR_2326 or TherJR_2349 | -
ATP:D-tagatose-6-phosphate 1-phosphotransferase | H(+) + D-tagatose 1,6-bisphosphate + ADP ⇌ ATP + D-tagatofuranose 6-phosphate(2-) | intracellular | 2.7.1.11, 2.7.1.144, 2.7.1.145, 2.7.1.56 | TherJR_2326 or TherJR_2349 | -
CTP:D-Tagatose 6-phosphate 1-phosphotransferase | 2 H(+) + D-tagatose 1,6-bisphosphate + CDP ⇌ CTP(3-) + D-tagatofuranose 6-phosphate(2-) | intracellular | 2.7.1.11 | TherJR_2326 or TherJR_2349 | -
ITP:D-Tagatose 6-phosphate 1-phosphotransferase | 2 H(+) + D-tagatose 1,6-bisphosphate + IDP ⇌ ITP(3-) + D-tagatofuranose 6-phosphate(2-) | intracellular | 2.7.1.11 | TherJR_2326 or TherJR_2349 | -
D-Galactose 6-phosphate ketol-isomerase | D-tagatofuranose 6-phosphate(2-) ⇌ D-galactose 6-phosphate | intracellular | 5.3.1.26 | MetaCyc_GHIM_2963_MONOMER | -
Lactose 6-phosphate 6-phosphogalactohydrolase | H2O + lactose 6-phosphate ⇌ beta-D-glucose + D-galactose 6-phosphate | intracellular | 3.2.1.85 | - | -
D-tagatose 1,6-bisphosphate D-glyceraldehyde-3-phosphate-lyase (glycerone-phosphate-forming) | D-tagatose 1,6-bisphosphate ⇌ D-glyceraldehyde 3-phosphate + glycerone phosphate | intracellular | 4.1.2.40 | MetaCyc_GHIM_2981_MONOMER | -
N-acetyl-D-galactosamine 6-phosphate amidohydrolase | H2O + N-acetyl-D-galactosamine 6-phosphate ⇌ acetate + D-galactosamine 6-phosphate | intracellular | 3.5.1.25 | MetaCyc_GHIM_2226_MONOMER | -

Subsystem: Galactose metabolism